# Phosphatidylcholine Biosynthesis PC(22:5(4Z,7Z,10Z,13Z,16Z)/18:3(9Z,12Z,15Z)) (SMP0014921, PW015792)

Organism: Homo sapiens
Category: Metabolite Pathway / Metabolic

## Summary
Phosphatidylcholines (PC) are a class of phospholipids that incorporate a phosphocholine headgroup into a diacylglycerol backbone. They are the most abundant phospholipid in eukaryotic cell membranes and has both structural and signalling roles. In eukaryotes, there exist two phosphatidylcholine biosynthesis pathways: the Kennedy pathway and the methylation pathway. The Kennedy pathway begins with the direct phosphorylation of free choline into phosphocholine followed by conversion into CDP-choline and subsequently phosphatidylcholine. It is the major synthesis route in animals. The methylation pathway involves the 3 successive methylations of phosphatidylethanolamine to form phosphatidylcholine. The first reaction of the Kennedy pathway involves the cytosol-localized enzyme choline/ethanolamine kinase catalyzing the conversion of choline into phosphocholine. Second, choline-phosphate cytidylyltransferase, localized to the endoplasmic reticulum membrane, catalyzes the conversion of phosphocholine to CDP-choline. Last, choline/ethanolaminephosphotransferase catalyzes phosphatidylcholine biosynthesis from CDP-choline. It requires either magnesium or manganese ions as cofactors. A parallel Kennedy pathway forms phosphatidylethanolamine from ethanolamine - the only difference being a different enzyme, ethanolamine-phosphate cytidylyltransferase, catalyzing the second step. Phosphatidylethanolamine is also synthesized from phosphatidylserine in the mitochondrial membrane by phosphatidylserine decarboxylase. Phosphatidylethanolamine funnels into the methylation pathway in which phosphatidylethanolamine N-methyltransferase (PEMT) then catalyzes three sequential N-methylation steps to convert phosphatidylethanolamine to phosphatidylcholine. PEMT uses S-adenosyl-L-methionine as a methyl donor.

## Reactions
1. PS(22:5(4Z,7Z,10Z,13Z,16Z)/18:3(9Z,12Z,15Z)) => PE(22:5(4Z,7Z,10Z,13Z,16Z)/18:3(9Z,12Z,15Z)) + Carbon dioxide; catalysed by Phosphatidylserine decarboxylase proenzyme (PISD)
2. PE(22:5(4Z,7Z,10Z,13Z,16Z)/18:3(9Z,12Z,15Z)) + S-Adenosylmethionine => S-Adenosylhomocysteine + PE-NMe(22:5(4Z,7Z,10Z,13Z,16Z)/18:3(9Z,12Z,15Z)); catalysed by Phosphatidylethanolamine N-methyltransferase (PEMT)
3. PE-NMe(22:5(4Z,7Z,10Z,13Z,16Z)/18:3(9Z,12Z,15Z)) + S-Adenosylmethionine => S-Adenosylhomocysteine + PE-NMe2(22:5(4Z,7Z,10Z,13Z,16Z)/18:3(9Z,12Z,15Z)); catalysed by Phosphatidylethanolamine N-methyltransferase (PEMT); EC 2.1.1.71
4. PE-NMe2(22:5(4Z,7Z,10Z,13Z,16Z)/18:3(9Z,12Z,15Z)) + S-Adenosylmethionine => S-Adenosylhomocysteine + PC(22:5(4Z,7Z,10Z,13Z,16Z)/18:3(9Z,12Z,15Z)); catalysed by Phosphatidylethanolamine N-methyltransferase (PEMT); EC 2.1.1.71
5. Ethanolamine + Adenosine triphosphate => Adenosine diphosphate + Hydrogen Ion + O-Phosphoethanolamine; catalysed by Choline kinase alpha (CHKA); EC 2.7.1.82
6. Cytidine triphosphate + O-Phosphoethanolamine => CDP-Ethanolamine + Pyrophosphate; catalysed by Ethanolamine-phosphate cytidylyltransferase (PCYT2); EC 2.7.7.14
7. CDP-Ethanolamine + DG(22:5(4Z,7Z,10Z,13Z,16Z)/18:3(9Z,12Z,15Z)/0:0) => Cytidine monophosphate + PE(22:5(4Z,7Z,10Z,13Z,16Z)/18:3(9Z,12Z,15Z)); catalysed by Choline/ethanolaminephosphotransferase 1 (CEPT1)
8. Choline + Adenosine triphosphate => Adenosine diphosphate + Phosphorylcholine; catalysed by Choline kinase alpha (CHKA)
9. Cytidine triphosphate + Phosphorylcholine => CDP-Choline + Pyrophosphate; catalysed by Choline-phosphate cytidylyltransferase A (PCYT1A); EC 2.7.7.15
10. CDP-Choline + DG(22:5(4Z,7Z,10Z,13Z,16Z)/18:3(9Z,12Z,15Z)/0:0) => Cytidine monophosphate + Hydrogen Ion + PC(22:5(4Z,7Z,10Z,13Z,16Z)/18:3(9Z,12Z,15Z)); catalysed by Choline/ethanolaminephosphotransferase 1 (CEPT1)

## Proteins
Phosphatidylethanolamine N-methyltransferase (PEMT, Q9UBM1); Phosphatidylserine decarboxylase proenzyme (PISD, Q9UG56); Ethanolamine-phosphate cytidylyltransferase (PCYT2, Q99447); Choline/ethanolaminephosphotransferase 1 (CEPT1, Q9Y6K0); Choline kinase alpha (CHKA, P35790); Choline-phosphate cytidylyltransferase A (PCYT1A, P49585)

## Metabolites
Adenosine diphosphate; Adenosine triphosphate; CDP-Choline; CDP-Ethanolamine; Carbon dioxide; Choline; Cytidine monophosphate; Cytidine triphosphate; DG(22:5(4Z,7Z,10Z,13Z,16Z)/18:3(9Z,12Z,15Z)/0:0); Ethanolamine; Hydrogen Ion; O-Phosphoethanolamine; PC(22:5(4Z,7Z,10Z,13Z,16Z)/18:3(9Z,12Z,15Z)); PE(22:5(4Z,7Z,10Z,13Z,16Z)/18:3(9Z,12Z,15Z)); PE-NMe(22:5(4Z,7Z,10Z,13Z,16Z)/18:3(9Z,12Z,15Z)); PE-NMe2(22:5(4Z,7Z,10Z,13Z,16Z)/18:3(9Z,12Z,15Z)); PS(22:5(4Z,7Z,10Z,13Z,16Z)/18:3(9Z,12Z,15Z)); Phosphorylcholine; Pyrophosphate; S-Adenosylhomocysteine; S-Adenosylmethionine

## References
PMID 19915674, PMID 22791820, PMID 10893425, PMID 24387990, PMID 24387991, PMID 7918629, PMID 9083101, PMID 14702039